1871012.0 (lanl/friendlyNets): Purine metabolism
Organism: Mobilibacterium timonense
52 reactions and 30 genes.
The model file names no subsystems; reactions are grouped by the subsystem or pathway that their identifiers have in BiGG, VMH, KEGG or MetaCyc, so a group may be only a fragment of its pathway.

- XTP + H2O -> XMP + PPi + 2 H+ in the cytosol. XTP pyrophosphohydrolase (EC 3.6.1.-, 3.6.1.19, 3.6.1.66), encoded by MBM6991289.1.
- H2O + ATP + L-Glutamine + XMP -> PPi + AMP + L-Glutamate + 3 H+ + GMP in the cytosol. Xanthosine-5'-phosphate:L-glutamine amido-ligase (AMP-forming) (EC 6.3.5.2), encoded by MBM6990453.1 or MBM6990453.1.
- GMP + H2O -> Guanosine + Phosphate in the cytosol. Guanosine 5'-monophosphate phosphohydrolase (EC 3.1.3.5), encoded by MBM6990075.1 or MBM6990437.1.
- Phosphate + Guanosine <-> Guanine + Ribose 1-phosphate in the cytosol. guanosine:phosphate alpha-D-ribosyltransferase (EC 2.4.2.1, 2.4.2.15), encoded by MBM6990603.1.
- PRPP + Guanine -> PPi + H+ + GMP in the cytosol. GMP:diphosphate 5-phospho-alpha-D-ribosyltransferase (EC 2.4.2.22, 2.4.2.7, 2.4.2.8), encoded by MBM6991259.1.
- ATP + H+ + GMP <-> ADP + GDP in the cytosol. ATP:GMP phosphotransferase (EC 2.7.4.8), encoded by MBM6991359.1.
- Phosphate + Deoxyguanosine <-> Guanine + deoxyribose-1-phosphate in the cytosol. Deoxyguanosine:orthophosphate ribosyltransferase (EC 2.4.2.1, 2.4.2.4), encoded by MBM6990603.1.
- Deoxyadenosine + Phosphate <-> Adenine + deoxyribose-1-phosphate in the cytosol. Deoxyadenosine:orthophosphate ribosyltransferase (EC 2.4.2.1), encoded by MBM6990603.1.
- H2O + H+ + Adenine -> NH3 + HYXN in the cytosol. Adenine aminohydrolase (EC 3.5.4.2), encoded by MBM6991118.1.
- PRPP + HYXN -> PPi + H+ + IMP in the cytosol. IMP:diphosphate phospho-D-ribosyltransferase (EC 2.4.2.8), encoded by MBM6991259.1.
- GTP + L-Aspartate + IMP -> Phosphate + GDP + 2 H+ + Adenylosuccinate in the cytosol. IMP:L-aspartate ligase (GDP-forming) (EC 6.3.4.4), encoded by MBM6991551.1.
- Adenylosuccinate <-> Fumarate + AMP in the cytosol. N6-(1,2-dicarboxyethyl)AMP AMP-lyase (fumarate-forming) (EC 4.3.2.2), encoded by MBM6991011.1 or MBM6991011.1.
- SAICAR <-> H+ + Fumarate + AICAR in the cytosol. 1-(5'-Phosphoribosyl)-5-amino-4-(N-succinocarboxamide)-imidazole AMP-lyase (EC 4.3.2.2), encoded by MBM6991011.1.
- AICAR + PPi + H+ <-> 5-Amino-4-imidazolecarboxyamide + PRPP in the cytosol. 1-(5'-Phosphoribosyl)-5-amino-4-imidazolecarboxamide:pyrophosphate phosphoribosyltransferase (EC 2.4.2.7), encoded by MBM6989849.1.
- PRPP + Adenine -> PPi + AMP + H+ in the cytosol. AMP:diphosphate phospho-D-ribosyltransferase (EC 2.4.2.7, 2.4.2.8), encoded by MBM6989849.1.
- H2O + L-Glutamine + PRPP -> 5-Phosphoribosylamine + PPi + L-Glutamate + H+ in the cytosol. 5-phosphoribosylamine:diphosphate phospho-alpha-D-ribosyltransferase (glutamate-amidating) (EC 2.4.2.14), encoded by MBM6991632.1.
- ATP + Glycine + 5-Phosphoribosylamine -> ADP + Phosphate + H+ + GAR in the cytosol. 5-Phospho-D-ribosylamine:glycine ligase (ADP-forming) (EC 6.3.4.13), encoded by MBM6991635.1.
- 10-Formyltetrahydrofolate + GAR <-> H+ + Tetrahydrofolate + N-Formyl-GAR in the cytosol. 10-Formyltetrahydrofolate:5'-phosphoribosylglycinamide formyltransferase (EC 2.1.2.2), encoded by MBM6991634.1.
- 10-Formyltetrahydrofolate + AICAR <-> Tetrahydrofolate + FAICAR in the cytosol. 10-Formyltetrahydrofolate:5'-phosphoribosyl-5-amino-4-imidazolecarboxamide formyltransferase (EC 2.1.2.3), encoded by MBM6991012.1.
- H2O + IMP <-> FAICAR in the cytosol. IMP 1,2-hydrolase (decyclizing) (EC 2.1.2.3, 3.5.4.10), encoded by MBM6991010.1.
- H2O + ATP + L-Glutamine + N-Formyl-GAR -> ADP + Phosphate + L-Glutamate + H+ + 5'-Phosphoribosylformylglycinamidine in the cytosol. 5'-Phosphoribosylformylglycinamide:L-glutamine amido-ligase (ADP-forming) (EC 6.3.5.3), encoded by MBM6991636.1 and MBM6991636.1.
- 5'-Phosphoribosylformylglycinamidine + ATP -> AIR + ADP + Phosphate + H+ in the cytosol. 2-(Formamido)-N1-(5-phosphoribosyl)acetamidine cyclo-ligase (ADP-forming) (EC 6.3.3.1), encoded by MBM6991633.1.
- H2O + IMP -> Phosphate + Inosine in the cytosol. Inosine 5'-monophosphate phosphohydrolase (EC 3.1.3.5, 3.1.3.99), encoded by MBM6990075.1 or MBM6990437.1.
- Phosphate + Inosine <-> Ribose 1-phosphate + HYXN in the cytosol. inosine:phosphate alpha-D-ribosyltransferase (EC 2.4.2.1, 2.4.2.15), encoded by MBM6990603.1.
- Deoxyinosine + Phosphate <-> HYXN + deoxyribose-1-phosphate in the cytosol. Deoxyinosine:orthophosphate ribosyltransferase (EC 2.4.2.1, 2.4.2.4), encoded by MBM6990603.1.
- Phosphate + Adenosine <-> Adenine + Ribose 1-phosphate in the cytosol. Adenosine:phosphate alpha-D-ribosyltransferase (EC 2.4.2.1), encoded by MBM6990603.1.
- Phosphate + Xanthosine <-> XAN + Ribose 1-phosphate in the cytosol. Xanthosine:orthophosphate ribosyltransferase (EC 2.4.2.-, 2.4.2.1), encoded by MBM6990603.1.
- H2O + NAD + IMP <-> NADH + H+ + XMP in the cytosol. IMP:NAD+ oxidoreductase (EC 1.1.1.205), encoded by MBM6990452.1.
- H2O + XMP -> Xanthosine + Phosphate in the cytosol. Xanthosine 5'-phosphate phosphohydrolase (EC 3.1.3.5), encoded by MBM6990437.1 or MBM6990075.1.
- Guanosine 3',5'-bis(diphosphate) + H2O -> GDP + PPi in the cytosol. guanosine-3',5'-bis(diphosphate) 3'-diphosphohydrolase (EC 3.1.7.2), encoded by MBM6991065.1.
- ATP + AMP + H+ <-> 2 ADP in the cytosol. ATP:AMP phosphotransferase (EC 2.7.4.3), encoded by MBM6989897.1.
- dGMP + H2O -> Deoxyguanosine + Phosphate in the cytosol. 2'-Deoxyguanosine 5'-monophosphate phosphohydrolase (EC 3.1.3.5), encoded by MBM6990075.1 or MBM6990437.1.
- GTP + trdrd -> dGTP + H2O + trdox in the cytosol. 2'-Deoxyguanosine 5'-triphosphate:oxydized-thioredoxin 2'-oxidoreductase (EC 1.17.4.2), encoded by MBM6990946.1.
- ATP + dGDP <-> ADP + dGTP in the cytosol. ATP:dGDP phosphotransferase (EC 2.7.4.6), encoded by MBM6990486.1.
- ATP + GDP <-> ADP + GTP in the cytosol. ATP:GDP phosphotransferase (EC 2.7.4.6), encoded by MBM6990486.1.
- H2O + AMP -> Adenosine + Phosphate in the cytosol. Adenosine 5'-monophosphate phosphohydrolase (EC 3.1.3.5), encoded by MBM6990075.1.
- ATP + H+ + dGMP <-> dGDP + ADP in the cytosol. ATP:(d)GMP phosphotransferase (EC 2.7.4.12, 2.7.4.8), encoded by MBM6991359.1.
- 5-phosphoribosyl-5-carboxyaminoimidazole <-> 5'-Phosphoribosyl-4-carboxy-5-aminoimidazole in the cytosol. 5-carboxyamino-1-(5-phospho-D-ribosyl)imidazole carboxymutase (EC 5.4.99.18), encoded by MBM6991631.1.
- 5'-Phosphoribosyl-4-carboxy-5-aminoimidazole + ATP + L-Aspartate -> SAICAR + ADP + Phosphate + H+ in the cytosol. 1-(5-Phosphoribosyl)-5-amino-4-carboxyimidazole:L-aspartate ligase (ADP-forming) (EC 6.3.2.6), encoded by MBM6990421.1.
- IDP + ATP <-> ADP + ITP in the cytosol. ATP:IDP phosphotransferase (EC 2.7.4.6), encoded by MBM6990486.1.
- ITP + H2O -> PPi + 2 H+ + IMP in the cytosol. Inosine 5'-triphosphate pyrophosphohydrolase (EC 3.6.1.-, 3.6.1.19, 3.6.1.8), encoded by MBM6991289.1.
- ADPribose + H2O -> AMP + 2 H+ + ribose-5-phosphate in the cytosol. ADPribose ribophosphohydrolase (EC 3.6.1.-, 3.6.1.13, 3.6.1.21), encoded by MBM6991255.1.
- ATP + GTP -> Guanosine 5'-triphosphate,3'-diphosphate + AMP + 2 H+ in the cytosol. ATP:GTP 3'-diphosphotransferase (EC 2.7.6.5), encoded by MBM6991248.1 or MBM6991065.1.
- ATP -> cAMP + PPi + H+ in the cytosol. ATP diphosphate-lyase (cyclizing; 3',5'-cyclic-AMP-forming) (EC 4.6.1.1), encoded by MBM6991278.1.
- dAMP + ATP + H+ <-> ADP + dADP in the cytosol. ATP:dAMP phosphotransferase (EC 2.7.4.11, 2.7.4.3), encoded by MBM6989897.1.
- ATP + dADP <-> ADP + dATP in the cytosol. ATP:dADP phosphotransferase (EC 2.7.4.6), encoded by MBM6990486.1.
- H2O + GTP -> Phosphate + GDP + H+ in the cytosol. GTP phosphohydrolase (vesicle-releasing) (EC 3.6.1.15, 3.6.1.5, 3.6.5.1), encoded by MBM6990903.1.
- H2O + dAMP -> Phosphate + Deoxyadenosine in the cytosol. 2'-Deoxyadenosine 5'-monophosphate phosphohydrolase (EC 3.1.3.5), encoded by MBM6990437.1 or MBM6990075.1.
- GDP + trdrd -> H2O + dGDP + trdox in the cytosol. 2'-Deoxyguanosine 5'-diphosphate:oxidized-thioredoxin 2'-oxidoreductase (EC 1.17.4.1), encoded by MBM6991452.1.
- dITP + H2O -> dIMP + PPi + 2 H+ in the cytosol. 2'-Deoxyinosine-5'-triphosphate pyrophosphohydrolase (EC 3.6.1.-, 3.6.1.19), encoded by MBM6991289.1.
- ATP + trdrd -> H2O + dATP + trdox in the cytosol. 2'-Deoxyadenosine 5'-triphosphate:oxydized-thioredoxin 2'-oxidoreductase (EC 1.17.4.2), encoded by MBM6990946.1.
- 5-Hydroxy-2-oxo-4-ureido-2,5-dihydro-1H-imidazole-5-carboxylate -> (R)-Allantoin + CO2 in the cytosol. rxn04457, no gene assigned.